A KEGG organism pathway
Organism: Vibrio cholerae O1 IEC224 (Prokaryotes > Bacteria > other Gammaproteobacteria > Vibrio)
Projected from a reference pathway through KEGG orthologs, so not all of it need apply to this organism.

Reaction sequence 1 (genes listed for only part of it):
Step 1: D-Glucose 1-phosphate => UDP-glucose. UTP + D-Glucose 1-phosphate <=> Diphosphate + UDP-glucose (R00289, EC 2.7.7.9). Catalysed by UTP--glucose-1-phosphate uridylyltransferase: O3Y_01820.
Step 2: UDP-glucose => Amylose. Reaction R00292. No gene is listed for this step.
Step 3: From the substrate of step 1: D-Glucose 1-phosphate => ADP-glucose. ATP + D-Glucose 1-phosphate <=> Diphosphate + ADP-glucose (R00948, EC 2.7.7.27). Catalysed by glucose-1-phosphate adenylyltransferase: glgC (O3Y_08395), glgC (O3Y_16803).
Step 4: ADP-glucose => Amylose. ADP-glucose + Amylose <=> ADP + Amylose (R02421, EC 2.4.1.21). Catalysed by starch synthase: glgA (O3Y_08390).
Step 5: Amylose <=> Starch (R02110, EC 2.4.1.18). Catalysed by 1,4-alpha-glucan branching enzyme: O3Y_13568.

Reaction sequence 2:
Step 1: Starch => D-Glucose 1-phosphate. Starch + Orthophosphate <=> Amylose + D-Glucose 1-phosphate (R02111, EC 2.4.1.1). Catalysed by glycogen phosphorylase: O3Y_13558; 4-alpha-glucanotransferase: malQ (O3Y_13563); pullulanase: O3Y_12920.
Step 2: D-Glucose 1-phosphate <=> D-Glucose 6-phosphate (R08639, EC 5.4.2.2). Catalysed by phosphoglucomutase: O3Y_10120.

Further reactions:
- Starch => Maltodextrin. Starch + n H2O <=> (n+1) Maltodextrin (R11261, EC 3.2.1.68). Catalysed by isoamylase: O3Y_18303.
- D-Glucose 6-phosphate <=> D-Fructose 6-phosphate (R00771, EC 5.3.1.9). Catalysed by glucose-6-phosphate isomerase: pgi (O3Y_01735).
- alpha,alpha'-Trehalose 6-phosphate => D-Glucose + D-Glucose 6-phosphate. H2O + alpha,alpha'-Trehalose 6-phosphate <=> D-Glucose + D-Glucose 6-phosphate (R00837, EC 3.2.1.93). Catalysed by trehalose-6-phosphate hydrolase: O3Y_04235.
- alpha,alpha-Trehalose => alpha,alpha'-Trehalose 6-phosphate. alpha,alpha-Trehalose + Protein N(pi)-phospho-L-histidine <=> alpha,alpha'-Trehalose 6-phosphate + Protein histidine (R02780, EC 2.7.1.201). Catalysed by sugar PTS system EIIA component: O3Y_04480; trehalose PTS system EIIBC or EIIBCA component: O3Y_04230.
- Cellobiose => 6-Phospho-beta-D-glucosyl-(1,4)-D-glucose. Protein N(pi)-phospho-L-histidine + Cellobiose <=> Protein histidine + 6-Phospho-beta-D-glucosyl-(1,4)-D-glucose (R11172, EC 2.7.1.205). Catalysed by cellobiose PTS system EIIA component: O3Y_05970; cellobiose PTS system EIIB component: O3Y_05960; cellobiose PTS system EIIC component: O3Y_05965.
- 6-Phospho-beta-D-glucosyl-(1,4)-D-glucose => D-Glucose 6-phosphate + D-Glucose. 6-Phospho-beta-D-glucosyl-(1,4)-D-glucose + H2O <=> D-Glucose + D-Glucose 6-phosphate (R00839, EC 3.2.1.86). Catalysed by 6-phospho-beta-glucosidase: O3Y_05975; 6-phospho-beta-glucosidase: O3Y_07570.
- Starch <=> Dextrin + Maltose (R02112, EC 3.2.1.1). Catalysed by alpha-amylase: O3Y_14638, malS (O3Y_17523).
- Maltose => Maltose 6'-phosphate. Protein N(pi)-phospho-L-histidine + Maltose <=> Protein histidine + Maltose 6'-phosphate (R04111, EC 2.7.1.208). Catalysed by sugar PTS system EIIA component: O3Y_04480.
- Maltose => D-Glucose + Amylose. Amylose + n D-Glucose <=> n Maltose (R05196, EC 2.4.1.25). Catalysed by 4-alpha-glucanotransferase: malQ.
- Maltodextrin => Maltose. Maltodextrin + H2O <=> Maltose (R11262, EC 3.2.1.1). Catalysed by alpha-amylase: O3Y_14638, malS.
- Sucrose => D-Glucose + D-Fructose. Sucrose + H2O <=> D-Fructose + D-Glucose (R00801, EC 3.2.1.26). Catalysed by beta-fructofuranosidase: O3Y_16613.
- D-Fructose => D-Fructose 6-phosphate. ATP + D-Fructose <=> ADP + D-Fructose 6-phosphate (R00760, EC 2.7.1.4). Catalysed by fructokinase: O3Y_01260, O3Y_16618.
- Sucrose 6-phosphate => D-Fructose + D-Glucose 6-phosphate. Sucrose 6-phosphate + H2O <=> D-Fructose + D-Glucose 6-phosphate (R03921, EC 3.2.1.26). Catalysed by beta-fructofuranosidase: O3Y_16613.

The pathway described above: Starch and sucrose metabolism - Vibrio cholerae O1 IEC224
KEGG pathway vci00500
Class: Metabolism > Carbohydrate metabolism

Modules complete in this genome:
- Glycogen degradation, glycogen => glucose-6P (M00855)
- Glycogen biosynthesis, glucose-1P => glycogen/starch (M00854)
